Alanine and Aspartate Metabolism in an organism or community that the file does not name
Subsystem of Skeletal Muscle ['T3(81437)'] (ACabbia/tissueModels-distance), a genome-scale metabolic model of an organism or community that the file does not name. It holds 9 reactions and 11 genes.
The model file names no subsystems; reactions are grouped by the subsystem or pathway that their identifiers have in BiGG, VMH, KEGG or MetaCyc, so a group may be only a fragment of its pathway.

- L-alanine + glyoxylate -> glycine + pyruvate in the mitochondrion. alanine-glyoxylate transaminase (irreversible), mitochondrial (EC 2.6.1.44), encoded by HGNC:14404 or HGNC:14412.
- L-alanine + glyoxylate -> glycine + pyruvate in the peroxisome. alanine-glyoxylate transaminase (irreversible), (peroxisomal) (EC 2.6.1.44), encoded by HGNC:341.
- L-asparagine + H2O -> L-aspartate(1-) + ammonium in the mitochondrion. L-asparaginase (mitochondrial) (EC 3.5.1.1, 3.5.1.38, 3.5.5.4), encoded by HGNC:16448.
- acetyl-CoA(4-) + L-aspartate(1-) -> N-acetyl-L-aspartate(2-) + coenzyme A(4-) + H+ in the mitochondrion. aspartate N-acetyltransferase, mitochondrial (EC 2.3.1.17), no gene assigned.
- 2-oxoglutarate(2-) + L-aspartate(1-) <-> L-glutamate(1-) + oxaloacetate(2-) in the mitochondrion. aspartate transaminase (EC 2.6.1.1), encoded by HGNC:4433.
- N-acetyl-L-aspartate(2-) + H2O -> acetate + L-aspartate(1-) in the cytoplasm. N-Acetyl-L-aspartate amidohydrolase (EC 3.5.1.14, 3.5.1.15), encoded by HGNC:24104 or HGNC:756.
- 2-oxoglutarate(2-) + L-aspartate(1-) <-> L-glutamate(1-) + oxaloacetate(2-) in the cytoplasm. aspartate transaminase (EC 2.6.1.1), encoded by HGNC:4432.
- 2-oxoglutarate(2-) + L-alanine <-> L-glutamate(1-) + pyruvate in the cytoplasm. L-alanine transaminase (EC 2.6.1.2), encoded by HGNC:18062 or HGNC:4552.
- 2-oxoglutaramate + H2O -> 2-oxoglutarate(2-) + ammonium in the cytoplasm. 2-Oxoglutaramate amidohydrolase Glutamate metabolism EC:3.5.1.3 (EC 3.5.1.111), encoded by HGNC:29878.

Genes: HGNC:14404, HGNC:14412, HGNC:341, HGNC:18062, HGNC:4552, HGNC:16448, HGNC:4432, HGNC:4433, HGNC:24104, HGNC:756, HGNC:29878